Fatty acid oxidation in Streptococcus agalactiae GB00888
Subsystem of AGORA2 Streptococcus agalactiae GB00888, a genome-scale metabolic model of Streptococcus agalactiae GB00888, version 2.01. It holds 11 reactions and 10 genes.

- Acetyl-CoA + Butanoyl-CoA ⇌ 3-Oxohexanoyl-CoA + Coenzyme A in the cytosol. acetyl-CoA C-acyltransferase (butanoyl-CoA) (r) (EC 2.3.1.16), encoded by SAG0346_RS111985 or (SAG0346_RS111985 or WP_000796107.1).
- Acetyl-CoA + Hexanoyl-CoA (n-C6:0CoA) ⇌ 3-Oxooctanoyl-CoA + Coenzyme A in the cytosol. acetyl-CoA C-acyltransferase (hexanoyl-CoA) (r) (EC 2.3.1.16), encoded by SAG0346_RS111985.
- Acetyl-CoA + Octanoyl-CoA (n-C8:0CoA) ⇌ 3-Oxodecanoyl-CoA + Coenzyme A in the cytosol. acetyl-CoA C-acyltransferase (octanoyl-CoA) (r) (EC 2.3.1.16), encoded by SAG0346_RS111985.
- Acetyl-CoA + Decanoyl-CoA (n-C10:0CoA) ⇌ 3-Oxododecanoyl-CoA + Coenzyme A in the cytosol. acetyl-CoA C-acyltransferase (decanoyl-CoA) (r) (EC 2.3.1.16), encoded by SAG0346_RS111985.
- Acetyl-CoA + Dodecanoyl-CoA (n-C12:0CoA) ⇌ 3-Oxotetradecanoyl-CoA + Coenzyme A in the cytosol. acetyl-CoA C-acyltransferase (dodecanoyl-CoA) (r) (EC 2.3.1.16), encoded by SAG0346_RS111985.
- Acetyl-CoA + Tetradecanoyl-CoA (n-C14:0CoA) ⇌ 3-oxopalmitoyl-CoA(4-) + Coenzyme A in the cytosol. acetyl-CoA C-acyltransferase (tetradecanoyl-CoA) (r) (EC 2.3.1.16), encoded by SAG0346_RS111985.
- acyl carrier protein + Acetyl-CoA ⇌ Acetyl-ACP + Coenzyme A in the cytosol. Acetyl Coenzyme A Acp Transacylase (EC 2.3.1.38), encoded by SAG0346_RS117950 and SAG0346_RS117975.
- (S)-3-Hydroxyacyl-CoA + Nicotinamide adenine dinucleotide ⇌ 3-Oxoacyl-CoA + proton + Nicotinamide adenine dinucleotide - reduced in the cytosol. (3S)-3-Hydroxyacyl-CoA:NAD+ oxidoreductase, encoded by SAG0346_RS113965.
- 3-Hydroxybutanoyl-CoA + Nicotinamide adenine dinucleotide phosphate ⇌ Acetoacetyl-CoA + 2 proton + Nicotinamide adenine dinucleotide phosphate - reduced in the cytosol. (S)-3-Hydroxybutanoyl-CoA:NADP+ oxidoreductase, encoded by WP_000153116.1 or SAG0346_RS113965.
- acyl carrier protein + Malonyl-CoA ⇌ Coenzyme A + Malonyl-[acyl-carrier protein] in the cytosol. Malonyl Coenzyme A-Acp Transacylase (EC 2.3.1.85), encoded by SAG0346_RS117960 or fabD [WP_001044779.1].
- O2 + Palmitoyl-CoA (n-C16:0CoA) + All-trans-Retinol → Retinyl Palmitate + Coenzyme A + Water in the cytosol. Palmitoyl-CoA:retinol O-acyltransferase, encoded by WP_032457659.1 or SAG0346_RS111155.